A KEGG organism pathway
Organism: Staphylococcus aureus subsp. aureus ST228/18412 (MRSA) (Prokaryotes > Bacteria > Bacilli > Staphylococcus)
The steps and any description are KEGG's general ones. This genome's genes are matched to them by orthology.

Reactions:
- Glutaryl-CoA => Crotonoyl-CoA. Glutaryl-CoA + Electron-transferring flavoprotein <=> Crotonoyl-CoA + Reduced electron-transferring flavoprotein + CO2 (R02488, EC 1.3.8.6). Catalysed by glutaryl-CoA dehydrogenase: SAI7S6_1001780.
- Acetoacetyl-CoA => Acetyl-CoA. 2 Acetyl-CoA <=> CoA + Acetoacetyl-CoA (R00238, EC 2.3.1.9). Catalysed by acetyl-CoA C-acetyltransferase: SAI7S6_1002720, SAI7S6_1004460.
- [Dihydrolipoyllysine-residue succinyltransferase] S-glutaryldihydrolipoyllysine => Glutaryl-CoA. Glutaryl-CoA + Enzyme N6-(dihydrolipoyl)lysine <=> CoA + [Dihydrolipoyllysine-residue succinyltransferase] S-glutaryldihydrolipoyllysine (R02571, EC 2.3.1.61). Catalysed by 2-oxoglutarate dehydrogenase E2 component (dihydrolipoamide succinyltransferase): odhB (SAI7S6_1010210).
- Enzyme N6-(dihydrolipoyl)lysine => Enzyme N6-(lipoyl)lysine. Enzyme N6-(dihydrolipoyl)lysine + NAD+ <=> Enzyme N6-(lipoyl)lysine + NADH + H+ (R07618, EC 1.8.1.4). Catalysed by dihydrolipoyl dehydrogenase: pdhD (SAI7S6_1007800), SAI7S6_1011060.
- D-Lysine <=> 6-Amino-2-oxohexanoate. D-Lysine + 2-Oxo acid <=> 6-Amino-2-oxohexanoate + D-Amino acid (R02851, EC 2.6.1.21). Catalysed by D-alanine transaminase: dat (SAI7S6_1012870).
- 4-Trimethylammoniobutanal => 4-Trimethylammoniobutanoate. 4-Trimethylammoniobutanal + NAD+ + H2O <=> 4-Trimethylammoniobutanoate + NADH + H+ (R03283, EC 1.2.1.3). Catalysed by aldehyde dehydrogenase (NAD+): SAI7S6_1001200, SAI7S6_1015640.

This pathway is Lysine degradation - Staphylococcus aureus subsp. aureus ST228/18412 (MRSA).
KEGG pathway sauv00310
Class: Metabolism > Amino acid metabolism
